Drug metabolism - other enzymes in Arabidopsis thaliana
Subsystem of AraRoot (ssbio/AraRoot), a genome-scale metabolic model of Arabidopsis thaliana. It holds 6 reactions and 4 genes.
The model file names no subsystems; reactions are grouped by the subsystem or pathway that their identifiers have in BiGG, VMH, KEGG or MetaCyc, so a group may be only a fragment of its pathway.

reaction | equation | compartment | EC | gene rule | PMID
R08227[R,c,GS1]: 5,6-dihydro-5-fluorouracil amidohydrolase | 5-Fluorodihydrouracil + H2O → 2-Fluoro-3-ureidopropionic acid | cytosol | - | PYD2 [AT5G12200] | -
R08231[R,c,GS1]: 5-fluorouridine monophosphate:diphosphate | 5-FU + PRPP → 5-Fluorouridine monophosphate + PPi | cytosol | - | AT3G54470 | -
R08237[R,c,GS1]: 6-thioinosine 5'-monophosphate:diphosphate | Thiopurine + PRPP → 6-Thioinosine 5'-monophosphate + PPi | cytosol | - | HGPT [AT1G71750] | -
R08238[R,c,GS1]: 6-methylthiopurine 5'-monophosphate ribonucleotide:diphosphate | Thiopurine S-methylether + PRPP → 6-Methylthioinosine-5'-monophosphate + PPi | cytosol | - | HGPT [AT1G71750] | -
R08244[R,c,GS1]: 6-thioxanthine 5'-monophosphate:L-glutamine amido-ligase | 6-Thioxanthine 5'-monophosphate + H2O + ATP + L-Glutamine → 6-Thioguanosine monophosphate + PPi + AMP + L-Glutamate | cytosol | - | AT1G63660 | -
R08245[R,c,GS1]: 6-thioguanosine monophosphate:diphosphate | Thioguanine + PRPP → PPi + 6-Thioguanosine monophosphate | cytosol | - | HGPT [AT1G71750] | -